beta-Alanine metabolism in Cyanobium gracile (strain ATCC 27147 / PCC 6307)
Subsystem of Path2Models BMID000000142603, a genome-scale metabolic model of Cyanobium gracile (strain ATCC 27147 / PCC 6307). It holds 3 reactions and 4 genes.
The model assigns no subsystems; reactions are grouped by the KEGG pathway of their KEGG reaction, so a group may be only a fragment of its pathway. Arrows are two-way because the pipeline did not curate directions.

1. S-adenosylmethioninamine:spermidine 3-aminopropyltransferase, EC 2.5.1.16, 2.5.1.22
   H(+) + 5'-S-methyl-5'-thioadenosine + spermine(4+) <-> spermidine(3+) + S-adenosylmethioninaminium  (intracellular)
   Genes: Cyagr_0660 or Cyagr_2519
   KEGG R02869

2. (R)-Pantoate:beta-alanine ligase (AMP-forming), EC 6.3.2.1
   H(+) + diphosphate(3-) + AMP + (R)-pantothenate <-> beta-alanine zwitterion + ATP + (R)-pantoate  (intracellular)
   Genes: Cyagr_1643
   KEGG R02473

3. L-aspartate 1-carboxy-lyase (beta-alanine-forming), EC 4.1.1.11, 4.1.1.15
   H(+) + L-aspartate(1-) <-> CO(2) + beta-alanine zwitterion  (intracellular)
   Genes: Cyagr_2398
   KEGG R00489

Genes: Cyagr_0660, Cyagr_2519, Cyagr_1643, Cyagr_2398